One subsystem of Path2Models BMID000000142590, a genome-scale metabolic model of Corynebacterium pseudotuberculosis 31: 11 reactions and 7 genes.
The model assigns no subsystems; reactions are grouped by the KEGG pathway of their KEGG reaction, so a group may be only a fragment of its pathway. Arrows are two-way because the pipeline did not curate directions.

1. ATP:FMN adenylyltransferase, EC 2.7.7.2
   H(+) + ATP + flavin mononucleotide <=> diphosphate(3-) + FAD  (intracellular)
   Genes: Cp31_1287

2. GTP 7,8-8,9-dihydrolase (diphosphate-forming), EC 3.5.4.25
   3 H2O + GTP <=> 2 H(+) + diphosphate(3-) + formate + 2,5-diamino-4-hydroxy-6-(5-phosphonatoribosylamino)pyrimidine(3-)  (intracellular)
   Genes: Cp31_1123

3. 2,5-Diamino-6-hydroxy-4-(5-phosphoribosylamino)-pyrimidine 2-aminohydrolase, EC 3.5.4.26
   H(+) + H2O + 2,5-diamino-4-hydroxy-6-(5-phosphonatoribosylamino)pyrimidine(3-) <=> NH4(+) + 5-amino-6-(5-phospho-D-ribosylamino)uracil  (intracellular)
   Genes: Cp31_1125

4. 5-amino-6-(5-phosphoribitylamino)uracil:NADP+ 1'-oxidoreductase, EC 1.1.1.193
   H(+) + 5-amino-6-(5-phospho-D-ribosylamino)uracil + NADPH <=> 5-amino-6-(5-phospho-D-ribitylamino)uracil + NADP(+)  (intracellular)
   Genes: Cp31_1125

5. FMNH2:NADP+ oxidoreductase, EC 1.5.1.-, 1.5.1.29, 1.5.1.38, 1.5.1.39
   2 H(+) + flavin mononucleotide + NADPH <=> FMNH2 + NADP(+)  (intracellular)
   Genes: Cp31_1166 or Cp31_1250

6. FMNH2:NAD+ oxidoreductase, EC 1.5.1.-, 1.5.1.29, 1.5.1.39, 1.5.1.41, 1.5.1.42
   2 H(+) + NADH(2-) + flavin mononucleotide <=> FMNH2 + NAD(+)  (intracellular)
   Genes: Cp31_1166 or Cp31_1250

7. D-ribulose 5-phosphate formate-lyase (L-3,4-dihydroxybutan-2-one 4-phosphate-forming), EC 4.1.99.12
   H(+) + 1-deoxy-L-glycero-tetrulose 4-phosphate + formate <=> D-ribulose 5-phosphate(2-)  (intracellular)
   Genes: Cp31_1123

8. ATP:riboflavin 5'-phosphotransferase, EC 2.7.1.26
   H(+) + flavin mononucleotide + ADP <=> riboflavin + ATP  (intracellular)
   Genes: Cp31_1287

9. 6,7-Dimethyl-8-(1-D-ribityl)lumazine:6,7-dimethyl-8-(1-D-ribityl)lumazine 2,3-butanediyltransferase, EC 2.5.1.9
   H(+) + riboflavin + 5-amino-6-(D-ribitylamino)uracil <=> H(+) + 2 6,7-dimethyl-8-(1-D-ribityl)lumazine  (intracellular)
   Genes: Cp31_1124

10. 5-amino-6-(D-ribitylamino)uracil butanedionetransferase, EC 2.5.1.78, 2.5.1.9
   H(+) + 6,7-dimethyl-8-(1-D-ribityl)lumazine + 2 H2O + phosphate <=> H(+) + 1-deoxy-L-glycero-tetrulose 4-phosphate + 5-amino-6-(D-ribitylamino)uracil  (intracellular)
   Genes: Cp31_1122

11. CTP:riboflavin 5'-phosphotransferase, EC 2.7.1.161
   H(+) + CDP + flavin mononucleotide <=> riboflavin + CTP(3-)  (intracellular)
   Genes: Cp31_1287

Genes: Cp31_1123, Cp31_1287, Cp31_1125, Cp31_1122, Cp31_1124, Cp31_1166, Cp31_1250

Subsystem: Riboflavin metabolism